A KEGG organism pathway
Organism: Pseudomonas sp. NS1(2017) (Prokaryotes > Bacteria > other Gammaproteobacteria > Pseudomonas)
Projected from a reference pathway through KEGG orthologs, so not all of it need apply to this organism.
Only part of this genome's gene assignments is listed here.

Genes
ligD (CI807_21590): (GenBank) DNA ligase D [K01971; EC 6.5.1.1]

The pathway described above: Non-homologous end-joining - Pseudomonas sp. NS1(2017)
KEGG pathway psns03450
Class: Genetic Information Processing > Replication and repair
